Phenylpropanoid biosynthesis in Escherichia coli ETEC H10407
Subsystem of AGORA2 Escherichia coli ETEC H10407, a genome-scale metabolic model of Escherichia coli ETEC H10407, version 2.01. It holds 4 reactions and 2 genes.

1. Coniferyl aldehyde:NADP oxidoreductase
   Coniferaldehyde + H2O + NADP+ <=> Ferulate + 2 H+ + NADPH  (cytosol)
   Genes: WP_001299679.1 or ETEC_RS07190

2. Coniferyl aldehyde:NAD oxidoreductase
   Coniferaldehyde + H2O + NAD+ <=> Ferulate + 2 H+ + NADH  (cytosol)
   Genes: WP_001299679.1 or ETEC_RS07190

3. sinapoyl aldehyde:NADP oxidoreductase
   H2O + NADP+ + Sinapaldehyde <=> 2 H+ + NADPH + Sinapate  (cytosol)
   Genes: ETEC_RS07190 or WP_001299679.1

4. sinapoyl aldehyde:NAD oxidoreductase
   H2O + NAD+ + Sinapaldehyde <=> 2 H+ + NADH + Sinapate  (cytosol)
   Genes: WP_001299679.1 or ETEC_RS07190

Genes: WP_001299679.1, ETEC_RS07190